Fatty acid Elongation in an organism or community that the file does not name
Subsystem of ELEG2014-04.16 (LewisLabUCSD/celegans_reconciliation), a genome-scale metabolic model of an organism or community that the file does not name. It holds 8 reactions and 6 genes.

- trans-Dec-2-enoyl-CoA + NADP+ => decanoyl-CoA + NADPH + proton in the mitochondrion. RXN909_326_m (EC 1.3.1.38), encoded by (Y48A6B.9) or (mecr-1).
- trans-Tetradec-2-enoyl-CoA + NADP+ => myristoyl-CoA + NADPH + proton in the mitochondrion. RXN909_328_m (EC 1.3.1.38), encoded by (Y48A6B.9) or (mecr-1).
- trans-Hex-2-enoyl-CoA + NADP+ => hexanoyl-CoA + NADPH + proton in the mitochondrion. RXN909_324_m (EC 1.3.1.38), encoded by (Y48A6B.9) or (mecr-1).
- trans-hexadec-2-enoyl-CoA + NADP+ => palmitoyl-CoA + NADPH + proton in the mitochondrion. RXN909_329_m (EC 1.3.1.38), encoded by (Y48A6B.9) or (mecr-1).
- palmitoyl-CoA + H2O => palmitate + coenzyme A in the nucleus. palmitoyl[protein] hydrolase (EC 3.1.2.22), encoded by (ppt-1) or (T05E7.1) or (K05B2.4) or (W03D8.8).
- palmitoyl-CoA + H2O => palmitate + coenzyme A in the cytosol. palmitoyl[protein] hydrolase (EC 3.1.2.22), encoded by (ppt-1) or (T05E7.1) or (K05B2.4) or (W03D8.8).
- 2-trans-dodecenoyl-CoA + NADP+ => lauroyl-CoA + NADPH + proton in the mitochondrion. RXN909_327_m (EC 1.3.1.38), encoded by (Y48A6B.9) or (mecr-1).
- trans-Oct-2-enoyl-CoA + NADP+ => octanoyl-CoA + NADPH + proton in the mitochondrion. RXN909_325_m (EC 1.3.1.38), encoded by (Y48A6B.9) or (mecr-1).